One subsystem of 1196189.3 (emmamglass/PATHGENN), a genome-scale metabolic model of Listeria monocytogenes serotype 1/2a str. 10-1046: 5 reactions and 10 genes.
The model file names no subsystems; reactions are grouped by the subsystem or pathway that their identifiers have in BiGG, VMH, KEGG or MetaCyc, so a group may be only a fragment of its pathway.
Gene identifiers with a prefix, such as lmn:LM5578_2739, appear to be sequence matches in KEGG and can belong to other species.

1. ATP:5-fluorodeoxyuridine 5'-phosphotransferase, EC 2.7.1.21
   Floxuridine + ATP <=> 5-Fluorodeoxyuridine monophosphate + ADP + H+  (cytosol)
   Genes: lmn:LM5578_2739

2. 6-thioinosine 5'-monophosphate:NAD+ oxidoreductase, EC 1.1.1.205
   6-Thioinosine 5'-monophosphate + H2O + NAD <=> 6-Thioxanthine 5'-monophosphate + NADH + H+  (cytosol)
   Genes: halp:DOS48_04445 or lmo:lmo0132 or lmo:lmo2758 or mif:Metin_1180

3. 6-Thioxanthine 5'-Monophosphate:L-Glutamine Amido-Ligase (Amp-Forming), EC 6.3.5.2
   6-Thioxanthine 5'-monophosphate + H2O + ATP + L-Glutamine <=> 6-Thioguanosine monophosphate + PPi + AMP + L-Glutamate + 3 H+  (cytosol)
   Genes: lmn:LM5578_1179 or lpp:lpp2859

4. 5'-deoxy-5-fluorocytidine aminohydrolase, EC 3.5.4.5
   5'-Deoxy-5-fluorocytidine + H2O + H+ <=> Doxifluridine + NH3  (cytosol)
   Genes: sagp:V193_04415 or lmo:lmo1463

5. ATP:5-fluorouridine 5'-phosphotransferase, EC 2.7.1.48
   5-Fluorouridine + ATP <=> 5-Fluorouridine monophosphate + ADP + H+  (cytosol)
   Genes: lmo:lmo1497

Genes: lmn:LM5578_1179, lpp:lpp2859, lmn:LM5578_2739, halp:DOS48_04445, lmo:lmo0132, lmo:lmo2758, mif:Metin_1180, sagp:V193_04415, lmo:lmo1463, lmo:lmo1497

Subsystem: Drug metabolism - other enzymes